Reactions with no subsystem in an organism or community that the file does not name
Subsystem of lane122s000600_bin.5.s (franciscozorrilla/soil_auxo), a genome-scale metabolic model of an organism or community that the file does not name. It holds 3 reactions and 1 gene.

1. Acyl-CoA dehydrogenase (dodecanoyl-CoA) (ACOAD5)
   Dodecanoyl-CoA (n-C12:0CoA) + NAD+ → Trans-Dodec-2-enoyl-CoA + H+ + NADH  (cytosol)
   Rhea 45408, 45409; MetaNetX MNXR95313

2. Cysteine lyase (nadph) (CYSLY3)
   L-Cysteine + H+ + NADPH → L-Alanine + Hydrogen sulfide + NADP+  (cytosol)
   Genes: NODE_397_length_2146_cov_1_894152_2
   MetaNetX MNXR97005

3. Biomass reaction (Growth)
   0.000223 10-Formyltetrahydrofolate + 0.513689 L-Alanine + 0.000223 S-Adenosyl-L-methionine + 0.295792 L-Arginine + 0.241055 L-Asparagine + 0.241055 L-Aspartate + 54.1248 ATP + 0.005205 Calcium + 0.005205 Chloride + 0.000576 CoA + 0.0001 Co2+ + 0.133508 CTP + 0.000709 Copper + 0.09158 L-Cysteine + 0.026166 DATP + 0.027017 DCTP + 0.027017 DGTP + 0.026166 DTTP + 0.000223 FAD + 0.006715 Fe2+ + 0.007808 Iron (Fe3+) + 0.26316 L-Glutamine + 0.26316 L-Glutamate + 0.612638 Glycine + 0.215096 GTP + 48.6015 H2O + 0.094738 L-Histidine + 0.290529 L-Isoleucine + 0.195193 Potassium + 0.450531 L-Leucine + 0.343161 L-Lysine + 0.153686 L-Methionine + 0.008675 Magnesium + 0.000223 5,10-Methylenetetrahydrofolate + 0.000691 Manganese + 0.0001 Menaquinol 8 + 0.001831 NAD+ + 0.000447 NADP+ + 0.185265 L-Phenylalanine + 0.221055 L-Proline + 0.000223 Pyridoxal 5'-phosphate + 0.000223 Riboflavin C17H20N4O6 + 0.215792 L-Serine + 0.004338 Sulfate + 0.000223 5,6,7,8-Tetrahydrofolate + 0.000223 Thiamine diphosphate + 0.253687 L-Threonine + 0.056843 L-Tryptophan + 0.137896 L-Tyrosine + 0.1 Undecaprenyl-diphospho-N-acetylmuramoyl-(N-acetylglucosamine)-L-ala-D-glu-meso-2,6-diaminopimeloyl-D-ala-D-ala + 0.144104 UTP + 0.423162 L-Valine + 0.000341 Zinc → 53.95 ADP + 53.95 H+ + 53.9457 Phosphate + 0.773903 Diphosphate  (cytosol)